# Cardiolipin Biosynthesis CL(18:1(9Z)/18:0/18:1(9Z)/20:3(11Z,14Z,17Z)) (SMP0214462)

Organism: Homo sapiens
Category: Metabolite Pathway / Metabolic

## Description
Cardiolipin (CL) is an important component of the inner mitochondrial membrane where it constitutes about 20% of the total lipid composition. It is essential for the optimal function of numerous enzymes that are involved in mitochondrial energy metabolism (Wikipedia). Cardiolipin biosynthesis occurs mainly in the mitochondria, but there also exists an alternative synthesis route for CDP-diacylglycerol that takes place in the endoplasmic reticulum. This second route may supplement this pathway. All membrane-localized enzymes are coloured dark green in the image. First, dihydroxyacetone phosphate (or glycerone phosphate) from glycolysis is used by the cytosolic enzyme glycerol-3-phosphate dehydrogenase [NAD(+)] to synthesize sn-glycerol 3-phosphate. Second, the mitochondrial outer membrane enzyme glycerol-3-phosphate acyltransferase esterifies an acyl-group to the sn-1 position of sn-glycerol 3-phosphate to form 1-acyl-sn-glycerol 3-phosphate (lysophosphatidic acid or LPA). Third, the enzyme 1-acyl-sn-glycerol-3-phosphate acyltransferase converts LPA into phosphatidic acid (PA or 1,2-diacyl-sn-glycerol 3-phosphate) by esterifying an acyl-group to the sn-2 position of the glycerol backbone. PA is then transferred to the inner mitochondrial membrane to continue cardiolipin synthesis. Fourth, magnesium-dependent phosphatidate cytidylyltransferase catalyzes the conversion of PA into CDP-diacylglycerol. Fifth, CDP-diacylglycerol--glycerol-3-phosphate 3-phosphatidyltransferase synthesizes phosphatidylglycerophosphate (PGP). Sixth, phosphatidylglycerophosphatase and protein-tyrosine phosphatase dephosphorylates PGP to form phosphatidylglycerol (PG). Last, cardiolipin synthase catalyzes the synthesis of cardiolipin by transferring a phosphatidyl group from a second CDP-diacylglycerol to PG. It requires a divalent metal cation cofactor.

## Proteins
Glycerol-3-phosphate dehydrogenase [NAD(+)], cytoplasmic (GPD1, P21695); 1-Acyl-sn-glycerol-3-phosphate acyltransferase epsilon (AGPAT5, Q9NUQ2); Phosphatidate cytidylyltransferase 2 (CDS2, O95674); CDP-diacylglycerol--glycerol-3-phosphate 3-phosphatidyltransferase, mitochondrial (PGS1, Q32NB8); Phosphatidylglycerophosphatase and protein-tyrosine phosphatase 1 (PTPMT1, Q8WUK0); Cardiolipin synthase (CRLS1, Q9UJA2); Glycerol-3-phosphate acyltransferase

## Genes in the diagram
GPAM

## Metabolites
CDP-DG(18:1(9Z)/18:0); Coenzyme A; Cytidine monophosphate; Cytidine triphosphate; Dihydroxyacetone phosphate; Glycerol 3-phosphate; Hydrogen Ion; LysoPA(18:1(9Z)/0:0); NAD; NADH; Oleoyl-CoA; PA(18:1(9Z)/18:0); PG(16:0/16:0); PGP(18:1(9Z)/18:0); Phosphate; Pyrophosphate; Stearoyl-CoA; Water

## Reactions among these elements
1. Dihydroxyacetone phosphate + NADH => Glycerol 3-phosphate + NAD; catalysed by Glycerol-3-phosphate dehydrogenase [NAD(+)], cytoplasmic (GPD1)
2. Oleoyl-CoA + Glycerol 3-phosphate => Coenzyme A + LysoPA(18:1(9Z)/0:0); catalysed by Glycerol-3-phosphate acyltransferase (GPAM), glycerol-3-phosphate acyltransferase
3. LysoPA(18:1(9Z)/0:0) + Stearoyl-CoA => PA(18:1(9Z)/18:0) + Coenzyme A; catalysed by 1-Acyl-sn-glycerol-3-phosphate acyltransferase epsilon (AGPAT5)
4. Cytidine triphosphate + PA(18:1(9Z)/18:0) => Pyrophosphate + CDP-DG(18:1(9Z)/18:0); catalysed by Phosphatidate cytidylyltransferase 2 (CDS2)
5. CDP-DG(18:1(9Z)/18:0) + Glycerol 3-phosphate => PGP(18:1(9Z)/18:0) + Cytidine monophosphate; catalysed by CDP-diacylglycerol--glycerol-3-phosphate 3-phosphatidyltransferase, mitochondrial (PGS1)

## References
PMID 16678169, PMID 21173190, PMID 22409430, PMID 16460752, PMID 24549054, PMID 7772607, PMID 14702039, PMID 17974005